Polyketide sugar unit biosynthesis in Streptococcus suis S735
Subsystem of Path2Models BMID000000142805, a genome-scale metabolic model of Streptococcus suis S735. It holds 4 reactions and 4 genes.
The model assigns no subsystems; reactions are grouped by the KEGG pathway of their KEGG reaction, so a group may be only a fragment of its pathway. Arrows are two-way because the pipeline did not curate directions.

1. dTDP-6-deoxy-L-talose:NADP+ 4-oxidoreductase, EC 1.1.1.133, 1.1.1.134
   H(+) + dTDP-4-dehydro-6-deoxy-L-mannose(2-) + NADPH <-> NADP(+) + dTDP-6-deoxy-beta-L-mannose  (intracellular)
   Genes: YYK_05380
   KEGG R02776, R02777

2. dTDP-4-dehydro-6-deoxy-D-glucose 3,5-epimerase, EC 5.1.3.13
   dTDP-4-dehydro-6-deoxy-L-mannose(2-) <-> dTDP-4-dehydro-6-deoxy-alpha-D-glucose  (intracellular)
   Genes: YYK_05395
   KEGG R06514

3. dTDPglucose 4,6-hydro-lyase, EC 4.2.1.46
   H2O + dTDP-4-dehydro-6-deoxy-alpha-D-glucose <-> dTDP-alpha-D-glucose  (intracellular)
   Genes: YYK_05385
   KEGG R06513

4. dTTP:alpha-D-glucose-1-phosphate thymidylyltransferase, EC 2.7.7.24, 2.7.7.33
   H(+) + diphosphate(3-) + dTDP-alpha-D-glucose <-> H(+) + dTTP(3-) + alpha-D-glucose 1-phosphate(2-)  (intracellular)
   Genes: YYK_05400
   KEGG R02328